Fatty acid oxidation in Homo sapiens (part 1 of 3)
Subsystem of blankName (saracardoso/Metabolic_Models), a genome-scale metabolic model of Homo sapiens. It holds 455 reactions and 65 genes.

- ocosatetraenoylcarnitine [cytosol] <=> ocosatetraenoylcarnitine [mitochondria]. Transport into the Mitochondria (Carnitine), encoded by SLC25A20. MetaNetX MNXR95487.
- H2O + NAD+ + 2(S)-pristanal => 2 H+ + NADH + pristanic acid in the cytosol. Aldehyde Dehydrogenase (Pristanal, NAD), encoded by ALDH3A2. PMID 11591435, 8528251. MetaNetX MNXR95747.
- ATP + CoA + pristanic acid => AMP + PPi + Pristanoyl Coenzyme A in the cytosol. Fatty-Acid- Coenzyme A Ligase (EC 6.2.1.3), encoded by SLC27A2. PMID 11591435. MetaNetX MNXR99180.
- eicosanoylcarnitine [cytosol] <=> eicosanoylcarnitine [mitochondria]. Transport into the Mitochondria (Carnitine), encoded by SLC25A20. MetaNetX MNXR95916.
- L-palmitoylcarnitine [cytosol] <=> L-palmitoylcarnitine [mitochondria]. C160 Transport into the Mitochondria, encoded by SLC25A20. PMID 14598172. MetaNetX MNXR96385.
- palmitoleoyl-carnitine [cytosol] => palmitoleoyl-carnitine [mitochondria]. C161 Transport into the Mitochondria (EC 2.3.1.21), encoded by SLC25A20. MetaNetX MNXR96390. Closed in the default model.
- stearoylcarnitine [cytosol] <=> stearoylcarnitine [mitochondria]. C180 Transport into the Mitochondria, encoded by SLC25A20. PMID 14598172. MetaNetX MNXR96394.
- arachidonyl-carnitine [cytosol] => arachidonyl-carnitine [mitochondria]. Arachidonic Acid Transport into the Mitochondria, encoded by SLC25A20. PMID 14598172. MetaNetX MNXR96401. Closed in the default model.
- docosahexaenoylcarnitine [cytosol] <=> docosahexaenoylcarnitine [mitochondria]. C226 Transport into the Mitochondria, no gene assigned. PMID 14598172. MetaNetX MNXR96404.
- (7Z,10Z,13Z,16Z,19Z)-docosapentaenoylcarnitine [cytosol] => (7Z,10Z,13Z,16Z,19Z)-docosapentaenoylcarnitine [mitochondria]. Transport into the Mitochondria (Carnitine), encoded by SLC25A20. MetaNetX MNXR96772. Closed in the default model.
- (4Z,7Z,10Z,13Z,16Z)-docosapentaenoylcarnitine [cytosol] <=> (4Z,7Z,10Z,13Z,16Z)-docosapentaenoylcarnitine [mitochondria]. Transport into the Mitochondria (Carnitine) (EC 3.5.4.12), encoded by SLC25A20. MetaNetX MNXR97197.
- eicosatrienoylcarnitine [cytosol] <=> eicosatrienoylcarnitine [mitochondria]. Transport into the Mitochondria (Carnitine), encoded by SLC25A20. MetaNetX MNXR97503.
- 2,6-dimethylheptanoyl-carnitine [cytosol] => 2,6-dimethylheptanoyl-carnitine [mitochondria]. Transport of 2, 6 Dimethylheptanoyl Carnitine, Mitochondrial (EC 2.5.1.1), no gene assigned. MetaNetX MNXR97522. Closed in the default model.
- 4,8-dimethylnonanoylcarnitine [cytosol] <=> 4,8-dimethylnonanoylcarnitine [mitochondria]. 4, 8 Dimethylnonanoyl Carnitine Transport, Mitochondrial (EC 2.3.1.21), no gene assigned. PMID 9299016, 9819701. MetaNetX MNXR96433.
- (8Z,11Z,14Z,17Z)-eicosatetraenoylcarnitine [cytosol] <=> (8Z,11Z,14Z,17Z)-eicosatetraenoylcarnitine [mitochondria]. Transport of 8Z,11Z,14Z,17Z-Eicosatetraenoylcarnitine, Mitochondrial, encoded by SLC25A20. MetaNetX MNXR97911.
- ATP + CoA + elaidate <=> (2E)-octadecenoyl-CoA + AMP + PPi in the cytosol. Fatty-Acid- Coenzyme A Ligase (EC 6.2.1.3), encoded by ACSL1. PMID 15292367. MetaNetX MNXR99171.
- (2E)-octadecenoyl-CoA + L-carnitine => (9E)-octadecenoylcarnitine + CoA in the cytosol. Carnitine O-Palmitoyltransferase (EC 2.3.1.21), encoded by CPT1A or CPT1C or CPT1B. MetaNetX MNXR97913. Closed in the default model.
- (9E)-octadecenoylcarnitine [cytosol] => (9E)-octadecenoylcarnitine [mitochondria]. Transport of (9E)-Octadecenoylcarnitine, Mitochondrial (EC 2.3.1.21), encoded by SLC25A20. MetaNetX MNXR97914. Closed in the default model.
- (9E)-octadecenoylcarnitine + CoA => (2E)-octadecenoyl-CoA + L-carnitine in the mitochondria. Carnitine Transferase (EC 2.6.1.1), encoded by CPT2. MetaNetX MNXR97913. Closed in the default model.
- (2E)-octadecenoyl-CoA + 5 CoA + 4 FAD + 5 H2O + 5 NAD+ => 5 acetyl-CoA + 4 FADH2 + 5 H+ + 5 NADH + octanoyl-CoA in the mitochondria. Beta Oxidation Fatty Acid (EC 4.2.1.74), encoded by ACADM or ACADS. MetaNetX MNXR99315.
- CoA + 3-Oxo-Cis-8-Tetradecenoyl Coenzyme A <=> acetyl-CoA + Cis-6-Dodecenoyl Coenzyme A in the mitochondria. Acetyl Coenzyme A C-Acyltransferase (EC 2.3.1.16), encoded by HADHA or HADHB or ACAA2. PMID 10407780, 7775433.
- O2 + Cis-6-Dodecenoyl Coenzyme A => H2O2 + trans,cis-lauro-2,6-dienoyl-CoA in the mitochondria. Acyl Coenzyme A Oxidase (EC 1.3.3.6), encoded by ACOX1. PMID 11356164, 7775433.
- 3 CoA + 3 FAD + 3 H2O + 3 NAD+ + octanoyl-CoA => 4 acetyl-CoA + 3 FADH2 + 3 H+ + 3 NADH in the mitochondria. Beta Oxidation of Med/Long Chain Fatty Acid (EC 1.3.99.3), encoded by ACADM or ACADS. PMID 2565344, 3035565. MetaNetX MNXR99373.
- NADP+ + octanoyl-CoA <=> (2E)-octenoyl-CoA + H+ + NADPH in the mitochondria. Trans-Oct-2-Enoyl Coenzyme A Reductase (EC 1.3.1.38), encoded by PECR or MECR. PMID 12654921. Rhea 44955, 44952.
- octanoyl-CoA + ubiquinone => (2E)-octenoyl-CoA + ubiquinol in the mitochondria. Acyl-CoA Oxidase (EC 1.3.3.6), encoded by ACOX3 or ACOX1. PMID 17603022, 1774065, 3597357, 6240978, 7876265. Closed in the default model.
- CoA + FAD + H2O + NAD+ + octanoyl-CoA => acetyl-CoA + FADH2 + H+ + hexanoyl-CoA + NADH in the mitochondria. Fatty Acid Beta Oxidation (C8->C6), Mitochondrial, encoded by ACADM and ECHS1 and HADH and ACAA2. PMID 20195903, 20490924, 17143551.
- hexanoyl-CoA + ubiquinone => (2E)-hexenoyl-CoA + ubiquinol in the mitochondria. Acyl-CoA Oxidase (EC 1.3.3.6), encoded by ACOX3 or ACOX1. PMID 17603022, 1774065, 3597357, 6240978, 7876265. Closed in the default model.
- (2E)-hexenoyl-CoA + H+ + NADPH => hexanoyl-CoA + NADP+ in the mitochondria. Trans-Hex-2-Enoyl Coenzyme A Reductase (EC 1.3.1.38), encoded by PECR or MECR. PMID 12654921. Rhea 44959, 44956; MetaNetX MNXR95370. Closed in the default model.
- CoA + FAD + H2O + hexanoyl-CoA + NAD+ => acetyl-CoA + butyryl-CoA + FADH2 + H+ + NADH in the mitochondria. Fatty Acid Beta Oxidation (C6->C4), Mitochondrial, encoded by ACADM and ECHS1 and HADH and ACAA2. PMID 20195903, 20490924, 17143551.
- butyryl-CoA + CoA + FAD + H2O + NAD+ => 2 acetyl-CoA + FADH2 + H+ + NADH in the mitochondria. Fatty Acid Beta Oxidation (C4->C2), Mitochondrial, encoded by ACADS and ECHS1 and HADH and ACAA2. PMID 20195903, 20490924, 17143551. MetaNetX MNXR99368.
- H2O + hexanoyl-CoA => CoA + H+ + Hexanoate (N-C6:0) in the mitochondria. Acyl-Coenzyme A Hydrolase, Mitochondrial, no gene assigned. Closed in the default model.
- (2E)-hexenoyl-CoA + CoA + H2O + NAD+ => acetyl-CoA + butyryl-CoA + H+ + NADH in the mitochondria. Fatty Acid Beta Oxidation (C6:1->C4:0), Mitochondrial, encoded by ECHS1 and HADH and ACAA2. PMID 20195903, 20490924, 17143551.
- CoA + hexadecenoylcarnitine(9) <=> (2E)-hexadecenoyl-CoA + L-carnitine in the mitochondria. C161 Transport into the Mitochondria (EC 2.3.1.21), encoded by CPT2. MetaNetX MNXR96388.
- (2E)-hexadecenoyl-CoA + 4 CoA + 3 FAD + 4 H2O + 4 NAD+ => 4 acetyl-CoA + 3 FADH2 + 4 H+ + 4 NADH + octanoyl-CoA in the mitochondria. Beta Oxidation Fatty Acid (EC 4.2.1.74), encoded by ACADM or ACADS. MetaNetX MNXR99301.
- CoA + octadecenoylcarnitine(5) <=> L-carnitine + oleoyl-CoA in the mitochondria. Transport of Octadecenoyl Coenzyme A into Mitochondrial Matrix (EC 2.3.1.21), encoded by CPT2. PMID 1528846, 1988962. MetaNetX MNXR96396.
- CoA + Alpha-Linolenyl Carnitine <=> L-carnitine + linolenoyl-CoA in the mitochondria. Carnitine Transferase, encoded by CPT2. MetaNetX MNXR101108.
- L-carnitine [mitochondria] + propanoyl-CoA [cytosol] <=> L-carnitine [cytosol] + propanoyl-CoA [mitochondria]. Active Transport, no gene assigned. PMID 12133002, 4475632, 5810070. MetaNetX MNXR105469.
- L-carnitine + (2E)-hexadecenoyl-CoA => CoA + hexadecenoylcarnitine(9) in the cytosol. Carnitine O-Palmitoyltransferase (EC 2.3.1.21), encoded by CPT1A or CPT1C or CPT1B. MetaNetX MNXR96388. Closed in the default model.
- hexadecenoylcarnitine(9) [cytosol] <=> hexadecenoylcarnitine(9) [mitochondria]. C161 Transport into the Mitochondria (EC 2.3.1.21), encoded by SLC25A20. MetaNetX MNXR96389.
- L-carnitine + oleoyl-CoA => CoA + octadecenoylcarnitine(5) in the cytosol. Transport of Octadecenoyl Coenzyme A into Mitochondrial Matrix (EC 2.3.1.21), encoded by CPT1A or CPT1C or CPT1B. PMID 1988962. MetaNetX MNXR96396. Closed in the default model.
- octadecenoylcarnitine(5) [cytosol] <=> octadecenoylcarnitine(5) [mitochondria]. C181 Transport into the Mitochondria (EC 2.3.1.21), encoded by SLC25A20. PMID 14598172. MetaNetX MNXR96397.
- CoA + octadecenoylcarnitine(5) <=> L-carnitine + oleoyl-CoA in the cytosol. Carnitine Octadecenoyl Transferase, no gene assigned. PMID 21749716. MetaNetX MNXR96396.
- L-carnitine + linolenoyl-CoA <=> CoA + Alpha-Linolenyl Carnitine in the cytosol. Carnitine O-Palmitoyltransferase (EC 2.3.1.21), encoded by CPT1A or CPT1C or CPT1B. MetaNetX MNXR101108.
- Alpha-Linolenyl Carnitine [cytosol] <=> Alpha-Linolenyl Carnitine [mitochondria]. Transport into the Mitochondria (Carnitine), encoded by SLC25A20. MetaNetX MNXR101109.
- decanoyl-CoA + L-carnitine <=> CoA + Decanoyl Carnitine in the cytosol. Production of Decanoylcarnitine, encoded by CPT1A or CPT1C or CPT1B. PMID 18767270, 18075239.
- Decanoyl Carnitine [cytosol] => Decanoyl Carnitine [extracellular]. Transport of Decanoyl Carnitine into Extra Cellular Space, no gene assigned. PMID 19720082. Closed in the default model.
- L-carnitine + Sebacoyl Coenzyme A => CoA + Sebacoyl Carnitine in the cytosol. Production of Sebacoylcarnitine, encoded by CPT1A or CPT1C or CPT1B. PMID 20173117. MetaNetX MNXR96375. Closed in the default model.
- Sebacoyl Carnitine [peroxisome] <=> Sebacoyl Carnitine [cytosol]. Transport of Sebacoyl Carnitine into Cytosol, encoded by SLC25A20. PMID 18264800. MetaNetX MNXR96374.
- Sebacoyl Carnitine [cytosol] => Sebacoyl Carnitine [extracellular]. Transport of Sebacoyl Carnitine into Extra Cellular Space, no gene assigned. PMID 6959231, 3119938. MetaNetX MNXR96374. Closed in the default model.
- L-carnitine + (S)-hydroxydecanoyl-CoA <=> CoA + 3-Hydroxydecanoylcarnitine in the cytosol. Production of 3-Ohdecanoylcarnitinec, encoded by CPT1A or CPT1C or CPT1B. PMID 10657396, 15794660. MetaNetX MNXR96376.
- 3-Hydroxydecanoylcarnitine [cytosol] => 3-Hydroxydecanoylcarnitine [extracellular]. Transport of 3-Hydroxydecanoyl Carnitine into Extra Cellular Space, no gene assigned. PMID 19720082. MetaNetX MNXR97224. Closed in the default model.
- lauroyl-CoA + L-carnitine => CoA + Lauroyl Carnitine in the cytosol. Production of Dodecanoylcarnitine, encoded by CPT1A or CPT1C or CPT1B. PMID 12828998, 9498103, 3955080. Closed in the default model.
- Lauroyl Carnitine [cytosol] => Lauroyl Carnitine [extracellular]. Transport of Lauroyl Carnitine into Extra Cellular Space, no gene assigned. PMID 21463612, 12828998, 9498103, 20026021. Closed in the default model.
- L-carnitine + (S)-3-hydroxydodecanoyl-CoA <=> CoA + 3-Hydroxydodecanoylcarnitine in the cytosol. Production of 3-Ohdodecanoylcarnitinec, encoded by CPT1A or CPT1C or CPT1B. PMID 10657396, 15794660. MetaNetX MNXR96379.
- 3-Hydroxydodecanoylcarnitine [cytosol] => 3-Hydroxydodecanoylcarnitine [extracellular]. Transport of 3-Hydroxydodecanoyl Carnitine into Extra Cellular Space, no gene assigned. PMID 15535801. MetaNetX MNXR97212. Closed in the default model.
- L-carnitine + myristoyl-CoA <=> CoA + tetradecanoylcarnitine in the cytosol. Production of Myristoylcarnitine, encoded by CPT1A or CPT1C or CPT1B. PMID 19137688, 15653102, 12403251. MetaNetX MNXR104972.
- L-carnitine + 3-Hydroxy Tetradecenoyl-7 Coenzyme A <=> CoA + 3-Hydroxy Tetradecenoyl-7-Carnitine in the cytosol. Production of 3-Hydroxytetradecenoyl Carnitine, encoded by CPT1A or CPT1C or CPT1B. PMID 21281499.
- 3-Hydroxy Tetradecenoyl-7-Carnitine [cytosol] => 3-Hydroxy Tetradecenoyl-7-Carnitine [extracellular]. Excretion of 3-Hydroxy Tetradecenoyl-7-Carnitine, no gene assigned. PMID 21281499. Closed in the default model.
- L-carnitine + Tetradecadienoyl Coenzyme A => CoA + Tetradecadienoyl Carnitine in the cytosol. Production of Tetradecadienoylcarnitine, encoded by CPT1A or CPT1C or CPT1B. PMID 11433098. Closed in the default model.
- Tetradecadienoyl Carnitine [cytosol] => Tetradecadienoyl Carnitine [extracellular]. Transport of Tetradecadienoyl Carnitine into Extra Cellular Space, no gene assigned. PMID 19720082. Closed in the default model.
- L-carnitine + 3-Hydroxy Trans5,8Tetradecadienoyl Coenzyme A <=> CoA + 3-Hydroxy Trans5,8Tetradecadienoyl Carnitine in the cytosol. Production of 3-Hydroxytetradeca Dienoyl Carnitine, encoded by CPT1A or CPT1C or CPT1B. PMID 21281499.
- 3-Hydroxy Trans5,8Tetradecadienoyl Carnitine [cytosol] => 3-Hydroxy Trans5,8Tetradecadienoyl Carnitine [extracellular]. Excretion of 3-Hydroxy Trans5,8Tetradecadienoyl Carnitine, no gene assigned. PMID 21281499. Closed in the default model.
- L-carnitine + (S)-3-hydroxytetradecanoyl-CoA <=> CoA + 3-Hydroxy-Tetradecanoyl Carnitine in the cytosol. Production of 3-Hydroxytetradecanoylcarnitine, encoded by CPT1A or CPT1C or CPT1B. PMID 15896654. MetaNetX MNXR96382.
- 3-Hydroxy-Tetradecanoyl Carnitine [cytosol] => 3-Hydroxy-Tetradecanoyl Carnitine [extracellular]. Transport of 3-Hydroxy-Tetradecanoyl Carnitine into Extra Cellular Space, no gene assigned. PMID 20583174. MetaNetX MNXR100744. Closed in the default model.
- L-carnitine + 3-Hydroxyhexadecenoyl Coenzyme A <=> CoA + 3-Hydroxyhexadecenoylcarnitine in the cytosol. Production of 3-Hydroxyhexadecenoylcarnitine, encoded by CPT1A or CPT1C or CPT1B. PMID 15794660.
- 3-Hydroxyhexadecenoylcarnitine [cytosol] => 3-Hydroxyhexadecenoylcarnitine [extracellular]. Transport of 3-Hydroxyhexadecenoyl Carnitine into Extra Cellular Space, no gene assigned. PMID 19720082. Closed in the default model.
- L-carnitine + 3-Hydroxy Trans7,10-Hexadecadienoyl Coenzyme A <=> CoA + 3-Hydroxy Trans7,10-Hexadecadienoyl Carnitine in the cytosol. Production of 3-Hydroxy Hexadecadienoyl Carnitine, encoded by CPT1A or CPT1C or CPT1B. PMID 21281499.
- 3-Hydroxy Trans7,10-Hexadecadienoyl Carnitine [cytosol] => 3-Hydroxy Trans7,10-Hexadecadienoyl Carnitine [extracellular]. Excretion of 3-Hydroxy Trans7,10-Hexadecadienoyl Carnitine, no gene assigned. PMID 21281499. Closed in the default model.
- L-carnitine + Hexadecanedioyl Coenzyme A <=> CoA + Hexadecanedioic Acid Mono-L-Carnitine Ester in the cytosol. Production of Hexadecanedioylcarnitine, encoded by CPT1A or CPT1C or CPT1B. PMID 20173117.
- Hexadecanedioic Acid Mono-L-Carnitine Ester [cytosol] => Hexadecanedioic Acid Mono-L-Carnitine Ester [extracellular]. Transport of Hexadecanedioic Acid Mono-L-Carnitine Ester into Extra Cellular Space, no gene assigned. PMID 2064600. Closed in the default model.
- L-carnitine + 3-Hydroxyhexadecanoyl Coenzyme A <=> CoA + 3-Hydroxyhexadecanoylcarnitine in the cytosol. Production of 3-Hydroxyhexadecanoylcarnitinec, encoded by CPT1A or CPT1C or CPT1B. PMID 15794660. MetaNetX MNXR96392.
- 3-Hydroxyhexadecanoylcarnitine [cytosol] => 3-Hydroxyhexadecanoylcarnitine [extracellular]. Transport of 3-Hydroxyhexadecanoyl Carnitine into Extra Cellular Space, no gene assigned. PMID 19720082. MetaNetX MNXR100618. Closed in the default model.
- L-carnitine + 3-Hydroxyoctadecadienoyl Coenzyme A <=> CoA + 3-Hydroxyoctadecadienoylcarnitine in the cytosol. Production of 3-Hydroxyoctadecadienoylcarnitine, encoded by CPT1A or CPT1C or CPT1B. PMID 15794660.
- 3-Hydroxyoctadecadienoylcarnitine [cytosol] => 3-Hydroxyoctadecadienoylcarnitine [extracellular]. Transport of 3-Hydroxyoctadecadienoyl Carnitine into Extra Cellular Space, no gene assigned. Closed in the default model.
- L-carnitine + (S)-3-Hydroxyoctadecanoyl Coenzyme A <=> CoA + 3-Hydroxyoctadecanoyl Carnitine in the cytosol. Production of 3-Hydroxyoctadecanoylcarnitine, encoded by CPT1A or CPT1C or CPT1B. PMID 7977144.
- 3-Hydroxyoctadecanoyl Carnitine [cytosol] => 3-Hydroxyoctadecanoyl Carnitine [extracellular]. Transport of 3-Hydroxyoctadecanoyl Carnitine into Extra Cellular Space, no gene assigned. PMID 19720082. Closed in the default model.
- L-carnitine + (R)-3-hydroxybutanoyl-CoA <=> CoA + 3-Hydroxy Butyryl Carnitine in the cytosol. Production of 3-Hydroxybytyryl Carnitinec, encoded by CPT1A or CPT1C or CPT1B. PMID 17442642. MetaNetX MNXR96417.
- 3-Hydroxy Butyryl Carnitine [cytosol] => 3-Hydroxy Butyryl Carnitine [extracellular]. Transport of 3-Hydroxy Butyryl Carnitine into Extra Cellular Space, no gene assigned. PMID 20157782, 17347912, 11489939. MetaNetX MNXR96226. Closed in the default model.
- L-carnitine + isovaleryl-CoA <=> CoA + Isovaleryl Carnitine in the cytosol. Production of Isovalerylcarnitine, encoded by CPT1A or CPT1C or CPT1B. PMID 20807522, 20591710. MetaNetX MNXR96421.
- Isovaleryl Carnitine [cytosol] => Isovaleryl Carnitine [extracellular]. Transport of Isovaleryl Carnitine into the Extra Cellular Space, no gene assigned. PMID 19720082. MetaNetX MNXR100895. Closed in the default model.
- L-carnitine + tiglyl-CoA <=> CoA + Tiglyl Carnitine in the cytosol. Production of Tiglylcarnitine, encoded by CPT1A or CPT1C or CPT1B. PMID 8930414, 14518824. MetaNetX MNXR96422.
- Tiglyl Carnitine [cytosol] => Tiglyl Carnitine [extracellular]. Transport of Tiglyl Carnitine into the Extra Cellular Fluid, no gene assigned. PMID 20157782. MetaNetX MNXR104864.
- hexanoyl-CoA + L-carnitine <=> CoA + Hexanoyl Carnitine in the cytosol. Production of Hexanoylcarnitine, encoded by CPT1A or CPT1C or CPT1B. PMID 8214594, 8496747, 8491807.
- Hexanoyl Carnitine [cytosol] => Hexanoyl Carnitine [extracellular]. Transport of Hexanoyl Carnitine into the Extra Cellular Fluid, no gene assigned. PMID 19720082. Closed in the default model.
- L-carnitine + Adipoyl Coenzyme A => CoA + Adipoyl Carnitine in the cytosol. Production of Adipoylcarnitine, encoded by CPT1A or CPT1C or CPT1B. MetaNetX MNXR95475. Closed in the default model.
- Adipoyl Carnitine [peroxisome] <=> Adipoyl Carnitine [cytosol]. Transport of Adipoyl Carnitine into Cytosol, encoded by SLC25A20. PMID 18264800. MetaNetX MNXR96424.
- Adipoyl Carnitine [cytosol] => Adipoyl Carnitine [extracellular]. Transport of Adipoyl Carnitine into the Extra Cellular Fluid, no gene assigned. PMID 19720082. MetaNetX MNXR96424. Closed in the default model.
- L-carnitine + Suberyl Coenzyme A => CoA + Suberyl Carnitine in the cytosol. Production of Suberylcarnitine, encoded by CPT1A or CPT1C or CPT1B. MetaNetX MNXR96430. Closed in the default model.
- Suberyl Carnitine [cytosol] => Suberyl Carnitine [extracellular]. Transport of Suberyl Carnitine into the Extra Cellular Space, no gene assigned. PMID 6959231. MetaNetX MNXR96431. Closed in the default model.
- Suberyl Carnitine [peroxisome] <=> Suberyl Carnitine [cytosol]. Transport of Suberyl Carnitine into Cytosol, encoded by SLC25A20. PMID 18264800. MetaNetX MNXR96431.
- L-carnitine + Dodecanedioyl Coenzyme A => CoA + Dodecanedioyl Carnitine in the cytosol. Formation of Dodecanedioyl Carnitine, encoded by CPT1A or CPT1C or CPT1B. PMID 16146704. Closed in the default model.
- Dodecanedioyl Carnitine [cytosol] => Dodecanedioyl Carnitine [extracellular]. Excretion of Dodecanedioyl Carnitine, no gene assigned. PMID 16146704. Closed in the default model.
- Dodecanedioyl Carnitine [peroxisome] <=> Dodecanedioyl Carnitine [cytosol]. Transport of Dodecanedioyl Carnitine into Cytosol, encoded by SLC25A20. PMID 18264800.
- L-carnitine + malonyl-CoA <=> CoA + Malonyl Carnitine in the cytosol. Malonylcoa->Malonylcarnitine, encoded by CPT1A or CPT1C or CPT1B. PMID 12651823, 18192268.
- Malonyl Carnitine [cytosol] => Malonyl Carnitine [extracellular]. Transport of Malonyl Carnitine into Extra Cellular Space, no gene assigned. PMID 19720082. Closed in the default model.
- L-carnitine + succinyl-CoA <=> CoA + Succinyl Carnitine in the cytosol. Succ->C4Dcc, encoded by CPT1A or CPT1C or CPT1B. PMID 15060085.
- Succinyl Carnitine [peroxisome] <=> Succinyl Carnitine [cytosol]. Transport of Succinyl Carnitine into Cytosol, encoded by SLC25A20. PMID 18264800. MetaNetX MNXR96416.
- Succinyl Carnitine [cytosol] => Succinyl Carnitine [extracellular]. Transport of Succinyl Carnitine into the Extra Cellular Space, no gene assigned. PMID 9266369. MetaNetX MNXR96416. Closed in the default model.
- H+ + L-carnitine + glutaryl-CoA <=> CoA + Glutaryl Carnitine in the cytosol. Production of Glutaryl Carnitine, encoded by CPT1A or CPT1C or CPT1B. PMID 16602100.
- Glutaryl Carnitine [cytosol] => Glutaryl Carnitine [extracellular]. Transport of Glutaryl Carnitine into the Extra Cellular Fluid, no gene assigned. PMID 19720082. Closed in the default model.
- L-carnitine + 3-Hydroxyisovaleryl Coenzyme A <=> CoA + 3-Hydroxy-Isovaleryl Carnitine in the cytosol. (3-Hydroxyisovalerylcoa->3-Hydroxyisovalerylcarnitine), encoded by CPT1A or CPT1C or CPT1B. PMID 8582058.
- 3-Hydroxy-Isovaleryl Carnitine [cytosol] => 3-Hydroxy-Isovaleryl Carnitine [extracellular]. Transport of 3-Hydroxy-Isovaleryl Carnitine into Extra Cellular Space, no gene assigned. PMID 19720082. Closed in the default model.
- L-carnitine + 11-Octadecenoyl Coenzyme A <=> CoA + 11-Octadecenoyl Carnitine in the cytosol. Transport of 11-Octadecenoyl Carnitine into the Mitochondrial Matrix, encoded by CPT1A or CPT1C or CPT1B. MetaNetX MNXR102139.
- 11-Octadecenoyl Carnitine [cytosol] <=> 11-Octadecenoyl Carnitine [mitochondria]. Transport of 11-Octadecenoyl Carnitine into the Mitochondrial Matrix, encoded by SLC25A20. MetaNetX MNXR102140.
- CoA + 11-Octadecenoyl Carnitine <=> L-carnitine + 11-Octadecenoyl Coenzyme A in the mitochondria. Transport of 11-Octadecenoyl Carnitine into the Mitochondrial Matrix, encoded by CPT2. MetaNetX MNXR102139.
- 5 CoA + 4 FAD + 5 H2O + 5 NAD+ + 11-Octadecenoyl Coenzyme A => 5 acetyl-CoA + 4 FADH2 + 5 H+ + 5 NADH + octanoyl-CoA in the mitochondria. Beta Oxidation Fatty Acid (EC 4.2.1.74), encoded by ACADM or ACADS. MetaNetX MNXR99316.
- CoA + FAD + H2O + NAD+ + 11-Octadecenoyl Coenzyme A => acetyl-CoA + FADH2 + H+ + NADH + palmitoleoyl-CoA in the mitochondria. Fatty Acid Beta Oxidation (C18:1->C16:1), Mitochondrial, encoded by ACADVL and HADHA and HADHB. PMID 20195903, 20490924, 17143551.
- 4 CoA + 3 FAD + 4 H2O + 4 NAD+ + palmitoleoyl-CoA => 4 acetyl-CoA + 3 FADH2 + 4 H+ + 4 NADH + octanoyl-CoA in the mitochondria. Beta Oxidation Fatty Acid (EC 4.2.1.74), encoded by ACADM or ACADS. MetaNetX MNXR99302.
- CoA + FAD + H2O + NAD+ + palmitoleoyl-CoA => acetyl-CoA + FADH2 + H+ + NADH + 7-Tetradecenoyl Coenzyme A in the mitochondria. Fatty Acid Beta Oxidation (C16:1->C14:1), Mitochondrial, encoded by ACADVL and HADHA and HADHB. PMID 20195903, 20490924, 17143551.
- CoA + FAD + H2O + NAD+ + 7-Tetradecenoyl Coenzyme A => acetyl-CoA + FADH2 + H+ + NADH + 5-Dodecenoyl Coenzyme A in the mitochondria. Fatty Acid Beta Oxidation (C14:1->C12:1), Mitochondrial, encoded by ACADVL and HADHA and HADHB. PMID 20195903, 20490924, 17143551.
- CoA + FAD + H2O + NAD+ + 5-Dodecenoyl Coenzyme A => acetyl-CoA + FADH2 + H+ + NADH + trans-3-decenoyl-CoA in the mitochondria. Fatty Acid Beta Oxidation (C12:1->C10:1), Mitochondrial, encoded by ACADM and ECHS1 and HADH and ACAA2. PMID 20195903, 20490924, 17143551.
- FAD + H2O + 7-Tetradecenoyl Coenzyme A => FADH2 + 3-Hydroxy Tetradecenoyl-7 Coenzyme A in the mitochondria. Fatty Acid Beta Oxidation (C14:1->C14:1Oh), Mitochondrial, encoded by ACADVL and HADHA. PMID 21281499.
- 3-Hydroxy Tetradecenoyl-7 Coenzyme A [mitochondria] <=> 3-Hydroxy Tetradecenoyl-7 Coenzyme A [cytosol]. Transport of 3-Hydroxytetradecenoyl Coenzyme A from Mitochondria into Cytosol, encoded by DBI. PMID 20511713, 11859412, 16908521, 8001684.
- FAD + H2O + palmitoleoyl-CoA => FADH2 + 3-Hydroxyhexadecenoyl Coenzyme A in the mitochondria. Production of 3-Hydroxyhexadecenoylcoa, encoded by ACADVL and HADHA. PMID 9510849, 10657369.
- 3-Hydroxyhexadecenoyl Coenzyme A [mitochondria] <=> 3-Hydroxyhexadecenoyl Coenzyme A [cytosol]. Transport of 3-Hydroxyhexadecenoylcoa from Mitochondria into the Cytosol, encoded by DBI. PMID 20511713, 11859412, 16908521, 8001684.
- 5 CoA + 2 FAD + 5 H2O + linolenoyl-CoA + 5 NAD+ => 5 acetyl-CoA + 2 FADH2 + 5 H+ + 5 NADH + octanoyl-CoA in the mitochondria. Beta Oxidation of Fatty Acid (EC 4.2.1.74), encoded by ACADM or ACADS. MetaNetX MNXR99325.
- CoA + FAD + H2O + linolenoyl-CoA + NAD+ => acetyl-CoA + FADH2 + H+ + NADH + 7,10,13-Hexadecatrienoyl Coenzyme A in the mitochondria. Fatty Acid Beta Oxidation (C18:3->C16:3), Mitochondrial, encoded by ACADVL and HADHA and HADHB. PMID 20195903, 20490924, 17143551.
- CoA + FAD + H2O + NAD+ + 7,10,13-Hexadecatrienoyl Coenzyme A => acetyl-CoA + FADH2 + H+ + NADH + 5,8,11-Tetradecatrienoyl Coenzyme A in the mitochondria. Fatty Acid Beta Oxidation (C16:3->C14:3), Mitochondrial, encoded by ACADVL and HADHA and HADHB. PMID 20195903, 20490924, 17143551.
- CoA + FAD + H2O + NAD+ + 5,8,11-Tetradecatrienoyl Coenzyme A => acetyl-CoA + FADH2 + H+ + NADH + 3,6,9-Dodecatrienoyl Coenzyme A in the mitochondria. Fatty Acid Beta Oxidation (C14:3->C12:3), Mitochondrial, encoded by ACADVL and HADHA and HADHB. PMID 20195903, 20490924, 17143551.
- 3,6,9-Dodecatrienoyl Coenzyme A => 2,6,9-Dodecatrienoyl Coenzyme A in the mitochondria. Isomerization (C12:3), Mitochondrial, encoded by ECI1. PMID 15351645.
- CoA + H2O + NAD+ + 2,6,9-Dodecatrienoyl Coenzyme A => acetyl-CoA + H+ + NADH + 4,7-Decadienoyl Coenzyme A in the mitochondria. Fatty Acid Beta Oxidation (C12:3->C10:2), Mitochondrial, encoded by ECHS1 and HADH and ACAA2. PMID 20195903, 20490924, 17143551.
- FAD + 4,7-Decadienoyl Coenzyme A => FADH2 + 2,4,7-Decatrienoyl Coenzyme A in the mitochondria. Fatty Acid Beta Oxidation (C10:2->C10:3), Mitochondrial, encoded by ACADM. PMID 15337167.
- H+ + NADPH + 2,4,7-Decatrienoyl Coenzyme A => NADP+ + 3,7-Decadienoyl Coenzyme A in the mitochondria. Fatty Acid Beta Oxidation (C10:3->C10:2), Mitochondrial, encoded by DECR1. PMID 7818482.
- 3,7-Decadienoyl Coenzyme A => 2,7-Decadienoyl Coenzyme A in the mitochondria. Isomerization (C10:2), Mitochondrial, encoded by ECI1. PMID 15351645.
- CoA + H2O + NAD+ + 2,7-Decadienoyl Coenzyme A => acetyl-CoA + H+ + NADH + 5-Octenoyl Coenzyme A in the mitochondria. Fatty Acid Beta Oxidation (C10:2->C8:1), Mitochondrial, encoded by ECHS1 and HADH and ACAA2. PMID 20195903, 20490924, 17143551.
- CoA + FAD + H2O + NAD+ + 5-Octenoyl Coenzyme A => acetyl-CoA + FADH2 + H+ + NADH + 3-Hexenoyl Coenzyme A in the mitochondria. Fatty Acid Beta Oxidation (C8:1->C6:1), Mitochondrial, encoded by ACADM and ECHS1 and HADH and ACAA2. PMID 20195903, 20490924, 17143551.
- 3-Hexenoyl Coenzyme A => (2E)-hexenoyl-CoA in the mitochondria. Isomerization (C6:1), Mitochondrial, encoded by ECI1. PMID 15351645.
- H2O + 7,10,13-Hexadecatrienoyl Coenzyme A => CoA + H+ + (Z,Z,Z)-7,10,13-Hexadecatrienoic Acid in the mitochondria. Hydrolysis of 7, 10, 13-Hexadecatrienoylcoa to 7, 10, 13-Hexadecatrienoic Acid (EC 3.1.2.2), encoded by ACOT7 or ACOT8 or ACOT13 or ACOT2. PMID 11755680. Closed in the default model.
- 5 CoA + 4 FAD + 5 H2O + 5 NAD+ + oleoyl-CoA => 5 acetyl-CoA + 4 FADH2 + 5 H+ + 5 NADH + octanoyl-CoA in the mitochondria. Beta Oxidation Fatty Acid (EC 4.2.1.74), encoded by ACADM or ACADS. MetaNetX MNXR99317.
- ATP + CoA + Phytanate <=> AMP + phytanoyl-CoA + PPi in the cytosol. Fatty-Acid- Coenzyme A Ligase (EC 6.2.1.3), encoded by SLC27A2. MetaNetX MNXR99186.
- ATP + CoA + butyrate => AMP + butyryl-CoA + PPi in the mitochondria. Fatty-Acid- Coenzyme A Ligase (Butanoate), Mitochondrial (EC 6.2.1.2), encoded by ACSM1. PMID 11470804, 3297476. MetaNetX MNXR99200. Closed in the default model.
- 7 CoA + 7 FAD + 7 H2O + heptadecanoyl-CoA + 7 NAD+ => 7 acetyl-CoA + 7 FADH2 + 7 H+ + 7 NADH + propanoyl-CoA in the mitochondria. Beta Oxidation of Long Chain Fatty Acid (Odd Chain) (EC 1.3.99.3), encoded by ACADM. PMID 2565344. MetaNetX MNXR99312.
- 5 CoA + 3 FAD + 5 H2O + linoleoyl-CoA + 5 NAD+ => 5 acetyl-CoA + 3 FADH2 + 5 H+ + 5 NADH + octanoyl-CoA in the mitochondria. Beta Oxidation of Fatty Acid (EC 4.2.1.74), encoded by ACADM or ACADS. MetaNetX MNXR99321.
- (6Z,9Z)-octadecadienoyl-CoA + 5 CoA + 3 FAD + 5 H2O + 5 NAD+ => 5 acetyl-CoA + 3 FADH2 + 5 H+ + 5 NADH + octanoyl-CoA in the mitochondria. Beta Oxidation of Fatty Acid (EC 4.2.1.74), encoded by ACADM or ACADS. MetaNetX MNXR99322.
- CoA + eicosanoyl-CoA + FAD + H2O + NAD+ => acetyl-CoA + FADH2 + H+ + NADH + stearoyl-CoA in the mitochondria. Beta Oxidation of Long Chain Fatty Acid (EC 4.2.1.74), encoded by ACADM or ACADS. MetaNetX MNXR99336.
- CoA + FAD + H2O + NAD+ + stearoyl-CoA => acetyl-CoA + FADH2 + H+ + NADH + palmitoyl-CoA in the mitochondria. Beta Oxidation of Long Chain Fatty Acid (EC 1.3.99.3), encoded by ACADM or ACADS. PMID 2565344, 3035565. MetaNetX MNXR99313.
- 7 CoA + 7 FAD + 7 H2O + 7 NAD+ + palmitoyl-CoA => 8 acetyl-CoA + 7 FADH2 + 7 H+ + 7 NADH in the mitochondria. Beta Oxidation of Long Chain Fatty Acid (EC 1.3.99.3), encoded by ACADM or ACADS. PMID 2565344, 3035565. MetaNetX MNXR99294.
- 4 CoA + 4 FAD + 4 H2O + 4 NAD+ + palmitoyl-CoA => 4 acetyl-CoA + 4 FADH2 + 4 H+ + 4 NADH + octanoyl-CoA in the mitochondria. Beta Oxidation of Long Chain Fatty Acid (EC 4.2.1.74), encoded by ACADM or ACADS. MetaNetX MNXR99297.
- NADP+ + palmitoyl-CoA => (2E)-hexadecenoyl-CoA + H+ + NADPH in the mitochondria. Trans-Hexadec-2-Enoyl Coenzyme A Reductase (EC 1.3.1.38), encoded by PECR or MECR. PMID 12654921. MetaNetX MNXR95375. Closed in the default model.
- palmitoyl-CoA + ubiquinone => (2E)-hexadecenoyl-CoA + ubiquinol in the mitochondria. Palmitoyl Coenzyme A:Oxygen 2-Oxidoreductase (EC 1.3.99.3), encoded by ACADVL or ACOX3 or ACADL or ACADM or ACOX1. PMID 17603022, 1774065, 3597357, 6240978, 7876265. Closed in the default model.
- CoA + FAD + H2O + NAD+ + palmitoyl-CoA => acetyl-CoA + FADH2 + H+ + myristoyl-CoA + NADH in the mitochondria. Fatty Acid Beta Oxidation (C16->C14), Mitochondrial, encoded by ACADVL and HADHA and HADHB. PMID 20195903, 20490924, 17143551. MetaNetX MNXR99295.
- 6 CoA + 6 FAD + 6 H2O + myristoyl-CoA + 6 NAD+ => 7 acetyl-CoA + 6 FADH2 + 6 H+ + 6 NADH in the mitochondria. Beta Oxidation of Long Chain Fatty Acid (EC 1.3.99.3), encoded by ACADM or ACADS. PMID 2565344. MetaNetX MNXR99281.
- myristoyl-CoA + NADP+ <=> (2E)-tetradecenoyl-CoA + H+ + NADPH in the mitochondria. Trans-Tetradec-2-Enoyl Coenzyme A Reductase (EC 1.3.1.38), encoded by PECR or MECR. PMID 12654921. MetaNetX MNXR105364.
- myristoyl-CoA + ubiquinone => (2E)-tetradecenoyl-CoA + ubiquinol in the mitochondria. Acyl-CoA Oxidase (EC 1.3.3.6), encoded by ACOX3 or ACOX1. PMID 17603022, 1774065, 3597357, 6240978, 7876265. Closed in the default model.
- CoA + FAD + H2O + myristoyl-CoA + NAD+ => acetyl-CoA + FADH2 + H+ + lauroyl-CoA + NADH in the mitochondria. Fatty Acid Beta Oxidation (C14->C12), Mitochondrial, encoded by ACADVL and HADHA and HADHB. PMID 20195903, 20490924, 17143551. MetaNetX MNXR99282.
- lauroyl-CoA + NADP+ => (2E)-dodecenoyl-CoA + H+ + NADPH in the mitochondria. Trans-Dodec-2-Enoyl Coenzyme A Reductase (EC 1.3.1.38), encoded by PECR or MECR. PMID 12654921. MetaNetX MNXR95373. Closed in the default model.
- lauroyl-CoA + ubiquinone => (2E)-dodecenoyl-CoA + ubiquinol in the mitochondria. Acyl-CoA Oxidase (EC 1.3.3.6), encoded by ACOX3 or ACOX1. PMID 17603022, 1774065, 3597357, 6240978, 7876265. Closed in the default model.
- CoA + FAD + H2O + lauroyl-CoA + NAD+ => acetyl-CoA + decanoyl-CoA + FADH2 + H+ + NADH in the mitochondria. Fatty Acid Beta Oxidation (C12->C10), Mitochondrial, encoded by ACADM and ECHS1 and HADH and ACAA2. PMID 20195903, 20490924, 17143551. MetaNetX MNXR99273.
- decanoyl-CoA + NADP+ => (2E)-decenoyl-CoA + H+ + NADPH in the mitochondria. Trans-Dec-2-Enoyl Coenzyme A Reductase (EC 1.3.1.38), encoded by PECR or MECR. PMID 12654921. Rhea 44963, 44960; MetaNetX MNXR95372. Closed in the default model.
- (2E)-decenoyl-CoA + CoA + H2O + NAD+ => acetyl-CoA + H+ + NADH + octanoyl-CoA in the mitochondria. Fatty Acid Beta Oxidation (C10:1->C8), Mitochondrial, encoded by ECHS1 and HADH and ACAA2. PMID 20195903, 20490924, 17143551.
- decanoyl-CoA + ubiquinone => (2E)-decenoyl-CoA + ubiquinol in the mitochondria. Acyl-CoA Oxidase (EC 1.3.3.6), encoded by ACOX3 or ACOX1. PMID 17603022, 1774065, 3597357, 6240978, 7876265. Closed in the default model.
- decanoyl-CoA + FAD + H2O => (S)-hydroxydecanoyl-CoA + FADH2 in the mitochondria. Fatty Acid Beta Oxidation (C10->Ohc10), Mitochondrial, encoded by ACADM and ECHS1. PMID 1730577, 1912723, 7318031.
- (S)-hydroxydecanoyl-CoA [mitochondria] <=> (S)-hydroxydecanoyl-CoA [cytosol]. Transport of (S)-3-Hydroxydecanoyl Coenzyme A from Mitochondria into the Cytosol, encoded by DBI. PMID 20511713, 11859412, 16908521, 8001684. MetaNetX MNXR100582.
- CoA + decanoyl-CoA + FAD + H2O + NAD+ => acetyl-CoA + FADH2 + H+ + NADH + octanoyl-CoA in the mitochondria. Fatty Acid Beta Oxidation (C10->C8), Mitochondrial, encoded by ACADM and ECHS1 and HADH and ACAA2. PMID 20195903, 20490924, 17143551. MetaNetX MNXR99262.
- FAD + H2O + lauroyl-CoA => (S)-3-hydroxydodecanoyl-CoA + FADH2 in the mitochondria. Fatty Acid Beta Oxidation (C12->Ohc12), Mitochondrial, encoded by ACADM and ECHS1. PMID 1730577.
- (S)-3-hydroxydodecanoyl-CoA [mitochondria] <=> (S)-3-hydroxydodecanoyl-CoA [cytosol]. Transport of (S)-3-Hydroxydodecanoyl Coenzyme A from Mitochondria into the Cytosol, encoded by DBI. PMID 20511713, 11859412, 16908521, 8001684. MetaNetX MNXR100585.
- FAD + H2O + myristoyl-CoA => (S)-3-hydroxytetradecanoyl-CoA + FADH2 in the mitochondria. Fatty Acid Beta Oxidation (C14->C14Oh), Mitochondrial, encoded by ACADVL and HADHA. PMID 11427448.
- (S)-3-hydroxytetradecanoyl-CoA [mitochondria] <=> (S)-3-hydroxytetradecanoyl-CoA [cytosol]. Transport of (S)-3-Hydroxytetradecanoyl Coenzyme A from Mitochondria into the Cytosol, encoded by DBI. PMID 20511713, 11859412, 16908521, 8001684. MetaNetX MNXR100743.